1254.353 (emmamglass/ProbioticsAndWomensHealth): Glycolysis / Gluconeogenesis
Organism: Pediococcus acidilactici
29 reactions and 55 genes.
The model file names no subsystems; reactions are grouped by the subsystem or pathway that their identifiers have in BiGG, VMH, KEGG or MetaCyc, so a group may be only a fragment of its pathway.
Gene identifiers with a prefix, such as kpul:GXN76_12560, appear to be sequence matches in KEGG and can belong to other species.

reaction | equation | compartment | EC | gene rule | PMID
2-Phospho-D-glycerate 2,3-phosphomutase | 3-Phosphoglycerate <-> 2-Phospho-D-glycerate | cytosol | 5.4.2.1, 5.4.2.11, 5.4.2.12 | kpul:GXN76_12560 or paci:A4V11_04945 or paci:A4V11_06000 | -
14-3-2-protein | 2-Phospho-D-glycerate <-> H2O + Phosphoenolpyruvate | cytosol | 4.2.1.11 | paci:A4V11_09095 or paci:A4V11_06005 | -
Gtp:Oxaloacetate Carboxy-Lyase (Adding Gtp;Phosphoenolpyruvate-Forming) | Oxaloacetate + GTP <-> CO2 + GDP + Phosphoenolpyruvate | cytosol | 4.1.1.32 | tbm:BK010_04020 | -
ATP:pyruvate 2-O-phosphotransferase | ADP + Phosphoenolpyruvate + H+ <-> ATP + Pyruvate | cytosol | 2.7.1.40 | paci:A4V11_02280 | -
pyruvate dehydrogenase E1 component alpha subunit | Pyruvate + TPP + H+ -> CO2 + 2-Hydroxyethyl-ThPP | cytosol | 1.2.4.1, 2.2.1.6, 4.1.1.1 | paci:A4V11_08800 or paci:A4V11_06375 or paci:A4V11_06370 | -
2-(alpha-Hydroxyethyl)thiamine diphosphate:lipoamide | Lipoamide + 2-Hydroxyethyl-ThPP <-> TPP + S-Acetyldihydrolipoamide | cytosol | 1.2.4.1 | paci:A4V11_06375 or paci:A4V11_06370 | -
DIHYDLIPACETRANS-RXN | Dihydrolipoamide + Acetyl-CoA <-> CoA + S-Acetyldihydrolipoamide | cytosol | 2.3.1.12 | paci:A4V11_06365 | -
(S)-Lactate:NAD+ oxidoreductase | NAD + L-Lactate <-> NADH + Pyruvate + H+ | cytosol | 1.1.1.27 | paci:A4V11_05190 or paci:A4V11_07695 | -
Aldose 1-epimerase | D-Glucose <-> beta-D-Glucose | cytosol | 5.1.3.3 | paci:A4V11_06280 or paci:A4V11_00530 or synp:Syn7502_02178 or ppe:PEPE_1059 or paci:A4V11_00135 | -
Glucokinase | ATP + beta-D-Glucose <-> beta-D-Glucose 6-phosphate + ADP + H+ | cytosol | 2.7.1.1, 2.7.1.2 | upi:EJG51_007175 or miu:ABE85_02535 or lga:LGAS_0197 or sale:EPH95_14870 or byi:BYI23_A007240 or lam:LA2_04665 or mtim:DIR46_18455 or vne:CFK40_04740 or myl:C3E77_01360 or paci:A4V11_00910 | -
Salicin 6-phosphate glucohydrolase | Salicin-6P + H2O <-> Saligenin + beta-D-Glucose 6-phosphate | cytosol | 3.2.1.86 | paci:A4V11_02110 or efc:EFAU004_00371 or paci:A4V11_00085 or sof:NCTC11214_02786 or paci:A4V11_06390 or paci:A4V11_07985 or lfm:LF20184_12060 or paci:A4V11_07310 or erm:EYR00_11175 | -
Arbutin 6-phosphate glucohydrolase | Arbutin-6P + H2O <-> Quinol + beta-D-Glucose 6-phosphate | cytosol | 3.2.1.86 | paci:A4V11_02110 or efc:EFAU004_00371 or paci:A4V11_00085 or sof:NCTC11214_02786 or paci:A4V11_06390 or paci:A4V11_07985 or lfm:LF20184_12060 or paci:A4V11_07310 or erm:EYR00_11175 | -
Glucose-6-Phosphate Isomerase | D-glucose-6-phosphate <-> beta-D-Glucose 6-phosphate | cytosol | 5.1.3.15, 5.3.1.9 | paci:A4V11_03680 | -
Glucose-6-Phosphate Isomerase | beta-D-Glucose 6-phosphate <-> D-fructose-6-phosphate | cytosol | 5.3.1.9 | paci:A4V11_03680 | -
ATP:alpha-D-glucose 6-phosphotransferase | ATP + ALPHA-D-GLUCOSE <-> 6-O-phosphonato-alpha-D-glucopyranose + ADP + H+ | cytosol | 2.7.1.1, 2.7.1.2 | upi:EJG51_007175 or miu:ABE85_02535 or lga:LGAS_0197 or sale:EPH95_14870 or byi:BYI23_A007240 or lam:LA2_04665 or mtim:DIR46_18455 or vne:CFK40_04740 or myl:C3E77_01360 or paci:A4V11_00910 | -
Protein-N(pai)-phosphohistidine:sugar N(pai)-phosphotransferase | Protein N-pros-phosphohistidine + ALPHA-D-GLUCOSE <-> Protein histidine + 6-O-phosphonato-alpha-D-glucopyranose | cytosol | 2.7.1.69 | paci:A4V11_08520 or ntm:BTDUT50_02065 | -
Protein-N(pai)-phosphohistidine:sugar N(pai)-phosphotransferase | Salicin + Protein N-pros-phosphohistidine <-> Salicin-6P + Protein histidine | cytosol | 2.7.1.69 | ntm:BTDUT50_02065 | -
Protein-N(pai)-phosphohistidine:sugar N(pai)-phosphotransferase | Ursin + Protein N-pros-phosphohistidine <-> Arbutin-6P + Protein histidine | cytosol | 2.7.1.69 | ntm:BTDUT50_02065 | -
RXN-6182 | 6-O-phosphonato-alpha-D-glucopyranose <-> 6-O-phosphonato-beta-D-fructofuranose | cytosol | 5.3.1.9 | paci:A4V11_03680 | -
6-phosphofructokinase | ATP + 6-O-phosphonato-beta-D-fructofuranose <-> ADP + H+ + 1,6-di-O-phosphonato-beta-D-fructofuranose | cytosol | 2.7.1.11 | paci:A4V11_02285 | -
1,6-Diphosphofructose aldolase | 1,6-di-O-phosphonato-beta-D-fructofuranose <-> Glycerone-phosphate + Glyceraldehyde3-phosphate | cytosol | 4.1.2.13 | paci:A4V11_03690 | -
Triosephosphate Isomerase | Glyceraldehyde3-phosphate <-> Glycerone-phosphate | cytosol | 5.3.1.1 | paci:A4V11_09090 | -
3-phosphoglyceraldehyde dehydrogenase | NAD + Phosphate + Glyceraldehyde3-phosphate <-> NADH + H+ + 1,3-Bisphospho-D-glycerate | cytosol | 1.2.1.12, 1.2.1.59 | paci:A4V11_09080 | -
3-PGK | ATP + 3-Phosphoglycerate <-> 1,3-Bisphospho-D-glycerate + ADP | cytosol | 2.7.2.3 | paci:A4V11_09085 or dsd:GD606_04755 | -
D-fructose 1,6-diphosphatase | H2O + 1,6-di-O-phosphonato-beta-D-fructofuranose <-> Phosphate + 6-O-phosphonato-beta-D-fructofuranose | cytosol | 3.1.3.11 | paci:A4V11_07435 | -
ALCOHOL-DEHYDROG-RXN | Ethanol + NAD <-> NADH + H+ + Acetaldehyde | cytosol | 1.1.1.1, 1.1.1.71 | efl:EF62_0496 or efa:EF0111 or wko:WKK_04440 or paci:A4V11_05065 or reh:H16_B1699 | -
Itp:Oxaloacetate Carboxy-Lyase (Adding Itp; Phosphoenolpyruvate-Forming) | Oxaloacetate + ITP -> IDP + CO2 + Phosphoenolpyruvate | cytosol | 4.1.1.32 | tbm:BK010_04020 | -
Enzyme N6-(Dihydrolipoyl)Lysine:Nad+ Oxidoreductase; Dihydrolipoyl Dehydrogenase | Dihydrolipoamide-E + NAD <-> Enzyme N6-(lipoyl)lysine + NADH + H+ | cytosol | 1.8.1.4 | paci:A4V11_06360 | -
Phosphoglucomutase | Glucose-1-phosphate <-> D-glucose-6-phosphate | cytosol | 5.4.2.2, 5.4.2.5 | scou:SCORR_v1c07590 or paci:A4V11_09015 | -

Genes: kpul:GXN76_12560, paci:A4V11_04945, paci:A4V11_06000, paci:A4V11_06280, paci:A4V11_00530, synp:Syn7502_02178, ppe:PEPE_1059, paci:A4V11_00135, upi:EJG51_007175, miu:ABE85_02535, lga:LGAS_0197, sale:EPH95_14870, byi:BYI23_A007240, lam:LA2_04665, mtim:DIR46_18455, vne:CFK40_04740, myl:C3E77_01360, paci:A4V11_00910, paci:A4V11_02110, efc:EFAU004_00371, paci:A4V11_00085, sof:NCTC11214_02786, paci:A4V11_06390, paci:A4V11_07985, lfm:LF20184_12060, paci:A4V11_07310, erm:EYR00_11175, paci:A4V11_03690, paci:A4V11_08800, paci:A4V11_06375, paci:A4V11_06370, paci:A4V11_08520, ntm:BTDUT50_02065, efl:EF62_0496, efa:EF0111, wko:WKK_04440, paci:A4V11_05065, reh:H16_B1699, paci:A4V11_06365, tbm:BK010_04020, paci:A4V11_09085, dsd:GD606_04755, paci:A4V11_06360, paci:A4V11_02285, paci:A4V11_09090, scou:SCORR_v1c07590, paci:A4V11_09015, paci:A4V11_09095, paci:A4V11_06005, paci:A4V11_05190, paci:A4V11_07695, paci:A4V11_03680, paci:A4V11_07435, paci:A4V11_09080, paci:A4V11_02280